One subsystem of AGORA2 Streptococcus pneumoniae GA56113, a genome-scale metabolic model of Streptococcus pneumoniae GA56113, version 2.01: 4 reactions and 2 genes.

1. L-Glutamate 5-Semialdehyde Dehydratase (Spontaneous)
   L-Glutamate 5-semialdehyde => 1-Pyrroline-5-carboxylate + Water + proton  (cytosol)

2. ornithine carbamoyltransferase, EC 2.1.3.3
   Carbamoyl phosphate + Ornithine <=> L-citrulline + proton + hydrogenphosphate  (cytosol)
   Genes: 1105116.3.2161_21.peg

3. Ornithine Decarboxylase, EC 4.1.1.17
   proton + Ornithine => Carbon dioxide + Putrescine  (cytosol)

4. Spermidine Synthase, EC 2.5.1.16
   S-Adenosylmethioninamine + Putrescine => 5-Methylthioadenosine + proton + Spermidine  (cytosol)
   Genes: CN22_RS07850

Subsystem: Urea cycle